One subsystem of GCF_001422545 (apachecolab/GEM-Generation-Pipeline), a genome-scale metabolic model of an organism or community that the file does not name: 16 reactions and 20 genes.
The model file names no subsystems; reactions are grouped by the subsystem or pathway that their identifiers have in BiGG, VMH, KEGG or MetaCyc, so a group may be only a fragment of its pathway.

1. Aspartate kinase, EC 2.7.2.4
   L-Aspartate + ATP <=> 4-Phospho-L-aspartate + ADP  (cytosol)
   Genes: WP_056848973.1 or WP_056851025.1 or WP_056851475.1
   Rhea 23776, 23777; KEGG R00480; MetaNetX MNXR96085

2. Aspartate-semialdehyde dehydrogenase, EC 1.2.1.11
   L-Aspartate 4-semialdehyde + Nicotinamide adenine dinucleotide phosphate + Phosphate <=> 4-Phospho-L-aspartate + H+ + Nicotinamide adenine dinucleotide phosphate - reduced  (cytosol)
   Genes: WP_056851652.1
   Rhea 24284, 24285; KEGG R02291; MetaNetX MNXR96039

3. L-allo-threonine dehydrogenase, EC 1.1.1.381
   L-Allo-threonine + Nicotinamide adenine dinucleotide phosphate <=> L-2-Amino-3-oxobutanoate + H+ + Nicotinamide adenine dinucleotide phosphate - reduced  (cytosol)
   Genes: WP_056850242.1 or WP_056851828.1
   Rhea 30055, 30056; KEGG R10851; MetaNetX MNXR96121

4. Homoserine dehydrogenase (NADPH), EC 1.1.1.3
   L-Homoserine + Nicotinamide adenine dinucleotide phosphate <=> L-Aspartate 4-semialdehyde + H+ + Nicotinamide adenine dinucleotide phosphate - reduced  (cytosol)
   Genes: WP_056849077.1 or WP_056851025.1
   Rhea 15761, 15762; KEGG R01775; MetaNetX MNXR100734

5. Dihydrodipicolinate synthase
   L-Aspartate 4-semialdehyde + Pyruvate => 2,3-Dihydrodipicolinate + 2 H2O + H+  (cytosol)
   Genes: WP_056849191.1 or WP_056851708.1
   Rhea 14845, 14846; MetaNetX MNXR125801

6. Dihydrodipicolinate reductase (NADPH), EC 1.3.1.26
   2,3-Dihydrodipicolinate + H+ + Nicotinamide adenine dinucleotide phosphate - reduced => Nicotinamide adenine dinucleotide phosphate + 2,3,4,5-Tetrahydrodipicolinate  (cytosol)
   Genes: WP_056848691.1
   MetaNetX MNXR134418

7. Tetrahydrodipicolinate succinylase, EC 2.3.1.117
   H2O + Succinyl-CoA + 2,3,4,5-Tetrahydrodipicolinate => Coenzyme A + N-Succinyl-2-L-amino-6-oxoheptanedioate  (cytosol)
   Genes: WP_056849511.1
   Rhea 17325, 17326; KEGG R04365; MetaNetX MNXR104806

8. Succinyldiaminopimelate transaminase, EC 2.6.1.17
   2-Oxoglutarate + N-Succinyl-LL-2,6-diaminoheptanedioate <=> L-Glutamate + N-Succinyl-2-L-amino-6-oxoheptanedioate  (cytosol)
   Genes: WP_056848891.1
   Rhea 11960, 11961; KEGG R04475; MetaNetX MNXR104301

9. Homoserine kinase, EC 2.7.1.39
   ATP + L-Homoserine => ADP + H+ + O-Phospho-L-homoserine  (cytosol)
   Genes: WP_056851026.1
   Rhea 13985, 13986; KEGG R01771; MetaNetX MNXR100737

10. Threonine synthase, EC 4.2.3.1
   H2O + O-Phospho-L-homoserine => Phosphate + L-Threonine  (cytosol)
   Genes: WP_056851027.1
   Rhea 10840, 10841; KEGG R01466; MetaNetX MNXR104846

11. Threonine aldolase, EC 4.1.2.48, 4.1.2.5
   L-Threonine => Acetaldehyde + Glycine  (cytosol)
   Genes: WP_056851165.1 or WP_056851728.1
   Rhea 19625, 19626; KEGG R00751; MetaNetX MNXR104833

12. Succinyl-diaminopimelate desuccinylase, EC 3.5.1.18
   H2O + N-Succinyl-LL-2,6-diaminoheptanedioate => LL-2,6-Diaminoheptanedioate + Succinate  (cytosol)
   Rhea 22608, 22609; KEGG R02734; MetaNetX MNXR104300

13. Diaminopimelate epimerase, EC 5.1.1.7
   LL-2,6-Diaminoheptanedioate <=> Meso-2,6-Diaminoheptanedioate  (cytosol)
   Genes: WP_056848305.1
   Rhea 15393, 15394; KEGG R02735; MetaNetX MNXR97143

14. Diaminopimelate decarboxylase, EC 4.1.1.20
   Meso-2,6-Diaminoheptanedioate + H+ => CO2 + L-Lysine  (cytosol)
   Genes: WP_056848974.1 or WP_056850254.1
   Rhea 15101, 15102; KEGG R00451; MetaNetX MNXR97141

15. Lysine decarboxylase, EC 4.1.1.18
   H+ + L-Lysine => 1,5-Diaminopentane + CO2  (cytosol)
   Genes: WP_029289075.1
   Rhea 22352, 22353; KEGG R00462; MetaNetX MNXR101256

16. L-allo-Threonine Aldolase
   L-Allo-threonine => Acetaldehyde + Glycine  (cytosol)
   Genes: WP_056851165.1 or WP_056851728.1

Subsystem: Threonine and Lysine Metabolism